Terpenoid backbone biosynthesis in Limosilactobacillus ingluviei
Subsystem of Limosilactobacillus_ingluviei_MAG_02_testmultiplegenomes (TheMEMOLab/SalmonMicrobialGenomeAtlas_SMGA), a genome-scale metabolic model of Limosilactobacillus ingluviei. It holds 9 reactions and 4 genes.
The model file names no subsystems; reactions are grouped by the subsystem or pathway that their identifiers have in BiGG, VMH, KEGG or MetaCyc, so a group may be only a fragment of its pathway.

1. Mevalonate NADP plus oxidoreductase CoA acylating (R_rxn01501), EC 1.1.1.34
   2 H+ + 2 NADPH + Hydroxymethylglutaryl CoA → 2 NADP+ + CoA + mev_R  (cytosol)
   Genes: Limosilactobacillus_ingluviei_MAG_02__testmultiplegenomes.RAST.CDS.705

2. ATP R mevalonate 5 phosphotransferase (R_rxn01607), EC 2.7.1.36
   ATP + mev_R → H+ + ADP + R 5 Phosphomevalonate  (cytosol)
   Genes: Limosilactobacillus_ingluviei_MAG_02__testmultiplegenomes.RAST.CDS.797

3. ATP R 5 phosphomevalonate phosphotransferase (R_rxn02322), EC 2.7.4.2
   ATP + H+ + R 5 Phosphomevalonate → ADP + R 5 Diphosphomevalonate  (cytosol)
   Genes: unknown gene

4. ATP R 5 diphosphomevalonate carboxy lyase adding ATP isopentenyl diphosphate forming (R_rxn00829), EC 4.1.1.33
   ATP + R 5 Diphosphomevalonate → ADP + Phosphate + CO2 + Isopentenyl diphosphate  (cytosol)
   Genes: unknown gene

5. Isopentenyl diphosphate delta3 delta2 isomerase (R_rxn00830), EC 5.3.3.2
   Isopentenyl diphosphate ⇌ Dimethylallyl diphosphate  (cytosol)
   Genes: Limosilactobacillus_ingluviei_MAG_02__testmultiplegenomes.RAST.CDS.311

6. GPPSYN RXN (R_rxn01213), EC 2.5.1.1
   Isopentenyl diphosphate + Dimethylallyl diphosphate → H+ + Diphosphate + Geranyl diphosphate  (cytosol)
   Genes: unknown gene

7. Geranyl diphosphate isopentenyl diphosphate geranyltrans transferase (R_rxn01466), EC 2.5.1.10
   Isopentenyl diphosphate + Geranyl diphosphate → H+ + Diphosphate + Farnesyl diphosphate  (cytosol)
   Genes: Limosilactobacillus_ingluviei_MAG_02__testmultiplegenomes.RAST.CDS.79

8. 2E 6E farnesyl diphosphate isopentenyl diphosphate farnesyltranstransferase adding 4 isopentenyl units (R_rxn16108), EC 2.5.1.30
   4 Isopentenyl diphosphate + Farnesyl diphosphate → 4 H+ + 4 Diphosphate + All-trans-Heptaprenyl diphosphate  (cytosol)
   Genes: unknown gene

9. 2E 6E farnesyl diphosphate isopentenyl diphosphate cistransferase adding 8 isopentenyl units (R_rxn04308), EC 2.5.1.31
   7 Isopentenyl diphosphate + Trans,trans,cis-Geranylgeranyl diphosphate → 7 H+ + 7 Diphosphate + Undecaprenyl diphosphate  (cytosol)
   Genes: unknown gene